m9-EX_glc_e:7.44Context_Model (extrevaro/e-merlin): Aromatic Compounds Degradation, Phenylacetyl CoA Catabolom
Organism: Pseudomonas putida KT2440
4 reactions and 7 genes.
The model file names no subsystems; reactions are grouped by the subsystem or pathway that their identifiers have in BiGG, VMH, KEGG or MetaCyc, so a group may be only a fragment of its pathway.

1. Cytochrome c reductase  pqq dependent
   2 Ferricytochrome c C42H52FeN8O6S2 [cytosol] + Reduced pyrroloquinoline-quinone [periplasm] → 2 Ferrocytochrome c C42H53FeN8O6S2 [cytosol] + Pyrroloquinoline-quinone [periplasm]
   Genes: PP_2675

2. Glycol dehydrogenase  forward rxn  ethanol   acetaldehyde
   Glycol + Pyrroloquinoline-quinone → Glycolaldehyde + Reduced pyrroloquinoline-quinone  (periplasm)
   Genes: PP_2674 or PP_2679

3. Phenethylamine pqq  oxidoreductase  deaminating
   H2O + Phenethylamine + Pyrroloquinoline-quinone → Ammonium + Phenylacetaldehyde + Reduced pyrroloquinoline-quinone  (periplasm)
   Genes: PP_3459 and PP_3460 and PP_3461 and PP_3462

4. PhenylethylalcoholPQQ oxidoreductase
   Phenylethyl alcohol + Pyrroloquinoline-quinone → Phenylacetaldehyde + Reduced pyrroloquinoline-quinone  (periplasm)
   Genes: PP_2674 or PP_2679

Genes: PP_2675, PP_2674, PP_2679, PP_3459, PP_3460, PP_3461, PP_3462